Fatty Acid Metabolism in an organism or community that the file does not name
Subsystem of ZS_bin_16_pep (JianfengLiu1/Biohydrogen_GEMs_iMeta), a genome-scale metabolic model of an organism or community that the file does not name. It holds 121 reactions and 5 genes.
The model file names no subsystems; reactions are grouped by the subsystem or pathway that their identifiers have in BiGG, VMH, KEGG or MetaCyc, so a group may be only a fragment of its pathway.

reaction | equation | compartment | EC | gene rule | PMID
3R 3 Hydroxypentanoyl CoA reductase | 3-Hydroxypentoyl-CoA + NADP+ -> 3 Oxopentanoyl CoA + H+ + NADPH | cytosol | - | ZS_bin_16_GM000619 | -
3 Oxopentanoyl CoA thiolase | 3 Oxopentanoyl CoA + CoA -> Acetyl-CoA + Propanoyl-CoA | cytosol | - | ZS_bin_16_GM000618 | -
Fatty acid synthase  n C80   lumped reaction | Acetyl-CoA + 8 H+ + 3 Malonyl CoA + 6 NADPH -> 3 CO2 + 4 CoA + 2 H2O + 6 NADP+ + Octanoate (n-C8:0) | cytosol | 2.3.1.85 | ZS_bin_16_GM000642 | -
Fatty acid synthase  n C100 | 3 H+ + Malonyl CoA + 2 NADPH + Octanoate (n-C8:0) -> CO2 + CoA + Decanoate (n-C10:0) + H2O + 2 NADP+ | cytosol | 2.3.1.85 | ZS_bin_16_GM000642 | -
Fatty acid synthase  n C120 | Decanoate (n-C10:0) + 3 H+ + Malonyl CoA + 2 NADPH -> CO2 + CoA + Dodecanoate (n-C12:0) + H2O + 2 NADP+ | cytosol | 2.3.1.85 | ZS_bin_16_GM000642 | -
Fatty acid synthase  n C140 | Dodecanoate (n-C12:0) + 3 H+ + Malonyl CoA + 2 NADPH -> CO2 + CoA + H2O + 2 NADP+ + Tetradecanoate (n-C14:0) | cytosol | 2.3.1.85 | ZS_bin_16_GM000642 | -
Fatty acid oxidation (tetradecanoate) | ATP + 7 CoA + 6 FAD + 6 H2O + 6 NAD+ + Tetradecanoate (n-C14:0) -> 7 Acetyl-CoA + AMP + 6 FADH2 + 6 H+ + 6 NADH + Diphosphate | cytosol | - | ZS_bin_16_GM000302 | -
Fatty acid synthase  n C160 | 3 H+ + Malonyl CoA + 2 NADPH + Tetradecanoate (n-C14:0) -> CO2 + CoA + H2O + Hexadecanoate (n-C16:0) + 2 NADP+ | cytosol | 2.3.1.85 | ZS_bin_16_GM000642 | -
Fatty acid oxidation (n-C16:0) | ATP + 8 CoA + 7 FAD + 7 H2O + Hexadecanoate (n-C16:0) + 7 NAD+ -> 8 Acetyl-CoA + AMP + 7 FADH2 + 7 H+ + 7 NADH + Diphosphate | cytosol | - | ZS_bin_16_GM000302 | -
Fatty acid synthase  n C180 | 3 H+ + Hexadecanoate (n-C16:0) + Malonyl CoA + 2 NADPH -> CO2 + CoA + H2O + 2 NADP+ + Octadecanoate (n-C18:0) | cytosol | 2.3.1.85 | ZS_bin_16_GM000642 | -
Fatty acid oxidation (octadecanoate) | ATP + 9 CoA + 8 FAD + 8 H2O + 8 NAD+ + Octadecanoate (n-C18:0) -> 9 Acetyl-CoA + AMP + 8 FADH2 + 8 H+ + 8 NADH + Diphosphate | cytosol | - | ZS_bin_16_GM000302 | -
Fatty acid synthase  n C181 | 4 H+ + Hexadecanoate (n-C16:0) + Malonyl CoA + 3 NADPH + O2 -> CO2 + CoA + 3 H2O + 3 NADP+ + Octadecenoate (n-C18:1) | cytosol | - | ZS_bin_16_GM000642 | -
FAO10 | ATP + 9 CoA + 7 FAD + 8 H2O + 8 NAD+ + Octadecenoate (n-C18:1) -> 9 Acetyl-CoA + AMP + 7 FADH2 + 8 H+ + 8 NADH + Diphosphate | cytosol | - | ZS_bin_16_GM000302 | -
Fatty acid synthase  n C161 | 4 H+ + Malonyl CoA + 3 NADPH + O2 + Tetradecanoate (n-C14:0) -> CO2 + CoA + 3 H2O + Hexadecenoate (n-C16:1) + 3 NADP+ | cytosol | - | ZS_bin_16_GM000642 | -
FAO11 | ATP + 8 CoA + 6 FAD + 7 H2O + Hexadecenoate (n-C16:1) + 7 NAD+ -> 8 Acetyl-CoA + AMP + 6 FADH2 + 7 H+ + 7 NADH + Diphosphate | cytosol | - | ZS_bin_16_GM000302 | -
Acyl CoA dehydrogenase  acyl CoA dehydrogenase  oleicyl CoA   C181d9 | FAD + Octadecenoyl-CoA (n-C18:1CoA) <-> FADH2 + Trans cis octadeca 2 9 dienoyl CoA | cytosol | - | - | -
3 hydroxyacyl CoA dehydratase  3 hydroxy  9Z  octadecenyl CoA | S 3 hydroxy 9Z octadecenyl CoA <-> H2O + Trans cis octadeca 2 9 dienoyl CoA | cytosol | - | ZS_bin_16_GM000619 | -
3 hydroxyacyl CoA dehydratase  3 hydroxy 6 acetylthiohexanoyl CoA | 6 acetylthiohex 2 enoyl CoA + H2O <-> 3 Hydroxy 6 acetylthiohexanoyl CoA | cytosol | - | ZS_bin_16_GM000619 | -
3 hydroxyacyl CoA dehydrogenase  3 oxo 6acetylthiohexanoyl CoA | 3 Hydroxy 6 acetylthiohexanoyl CoA + NAD+ -> 3 Oxo 6 acetylthiohexanoyl CoA + H+ + NADH | cytosol | - | ZS_bin_16_GM000619 | -
3 hydroxyacyl CoA dehydratase  3 hydroxy  11Z  octadecenyl CoA | 3 hydroxy 11Z octadecenyl CoA <-> H2O + Trans cis octadeca 2 11 dienoyl CoA | cytosol | - | ZS_bin_16_GM000619 | -
Acyl CoA dehydrogenase  vaccenyl CoA | FAD + Vaccenyl coenzyme A <-> FADH2 + Trans cis octadeca 2 11 dienoyl CoA | cytosol | - | - | -
3 hydroxyacyl CoA dehydratase  3 hydroxy  9Z  hexadecenyl CoA | S 3 hydroxy 9Z hexadecenyl CoA <-> H2O + (E)-hexadec-2-enoyl-CoA | cytosol | - | ZS_bin_16_GM000619 | -
Acyl CoA dehydrogenase  cis hexadec 9 enoyl CoA | FAD + Hexadecenoyl-CoA (n-C16:1CoA) <-> FADH2 + (E)-hexadec-2-enoyl-CoA | cytosol | - | - | -
3 hydroxyacyl CoA dehydratase  3 hydroxy  7Z  tetradecenyl CoA | S 3 hydroxy 7Z tetradecenyl CoA <-> H2O + Trans cis tetradeca 2 7 dienoyl CoA | cytosol | - | ZS_bin_16_GM000619 | -
Acyl CoA dehydrogenase  cis tetradec 7 enoyl CoA | FAD + Tetradecenoyl-CoA (n-C14:1CoA) <-> FADH2 + Trans cis tetradeca 2 7 dienoyl CoA | cytosol | - | - | -
3 hydroxyacyl CoA dehydratase  3 hydroxy  5Z  dodedecenyl CoA | S 3 hydroxy 5Z dodedecenyl CoA <-> Trans cis dodedeca 2 5 dienoyl CoA + H2O | cytosol | - | ZS_bin_16_GM000619 | -
Acyl CoA dehydrogenase  cis dodedec 5 enoyl CoA  C121d5 | Cis dodedec 5 enoyl CoA + FAD + H+ <-> Trans cis dodedeca 2 5 dienoyl CoA + FADH2 | cytosol | - | - | -
3 hydroxyacyl CoA dehydratase  3 hydroxy  7Z  hexadecenyl CoA | S 3 hydroxy 7Z hexadecenyl CoA <-> H2O + Trans cis hexadeca 2 7 dienoyl CoA | cytosol | - | ZS_bin_16_GM000619 | -
Acyl CoA dehydrogenase  cis hexadec 7 enoyl CoA | FAD + Cis hexadec 7 enoyl CoA <-> FADH2 + Trans cis hexadeca 2 7 dienoyl CoA | cytosol | - | - | -
3 hydroxyacyl CoA dehydratase  3 hydroxy  5Z  tetradecenyl CoA | 3-hydroxy-(5Z)-dodecenoyl-CoA <-> H2O + Trans cis tetradeca 2 5 dienoyl CoA | cytosol | - | ZS_bin_16_GM000619 | -
Acyl CoA dehydrogenase  cis tetradec 5 enoyl CoA | FAD + Cis tetradec 5 enoyl CoATetradecenoyl CoA n C141d5CoA <-> FADH2 + Trans cis tetradeca 2 5 dienoyl CoA | cytosol | - | - | -
3 hydroxyacyl CoA dehydratase  3 hydroxy  6Z  octadecenyl CoA | S 3 hydroxy 6Z octadecenyl CoA <-> H2O + Trans cis octadeca 2 6 dienoyl CoA | cytosol | - | ZS_bin_16_GM000619 | -
Acyl CoA dehydrogenase  petroselenyl CoA | FAD + Petroselenic coenzyme A + 2 H+ <-> FADH2 + Trans cis octadeca 2 6 dienoyl CoA | cytosol | - | - | -
3 hydroxyacyl CoA dehydratase  3 hydroxy  4Z  hexadecenyl CoA | S 3 hydroxy 4Z hexadecenyl CoA <-> H2O + Trans cis hexadeca 2 4 dienoyl CoA | cytosol | - | ZS_bin_16_GM000619 | -
Acyl CoA dehydrogenase  cis hexadec 4 enoyl CoA | FAD + Cis hexadec 4 enoyl CoA + H+ <-> FADH2 + Trans cis hexadeca 2 4 dienoyl CoA | cytosol | - | - | -
3 hydroxyacyl CoA dehydratase  3 hydroxy  9Z 12Z  octadec dienyl CoA | S 3 hydroxy 9Z 12Z octadecedienyl CoA <-> H2O + Trans cis cis octadeca 2 9 12 trienoyl CoA | cytosol | - | ZS_bin_16_GM000619 | -
Acyl CoA dehydrogenase  linoleic coenzyme A | FAD + Linoleic coenzyme A <-> FADH2 + Trans cis cis octadeca 2 9 12 trienoyl CoA + 2 H+ | cytosol | - | - | -
3 hydroxyacyl CoA dehydratase  3 hydroxy  7Z 10Z  hexadec dienyl CoA | 3-hydroxy-(7Z,10Z)-hexadecadienoyl-CoA <-> H2O + Trans cis cis hexadeca 2 7 10 trienoyl CoA | cytosol | - | ZS_bin_16_GM000619 | -
Acyl CoA dehydrogenase  cis cis hexadec 7 10 dienoyl CoA | FAD + Cis cis hexadec 7 10 dienoyl CoA <-> FADH2 + Trans cis cis hexadeca 2 7 10 trienoyl CoA | cytosol | - | - | -
3 hydroxyacyl CoA dehydratase  3 hydroxy  5Z 8Z  tetradec dienyl CoA | S 3 hydroxy 5Z 8Z tetradecedienyl CoA <-> H2O + Trans cis cis tetradec 2 5 8 trienoyl CoA | cytosol | - | ZS_bin_16_GM000619 | -
Acyl CoA dehydrogenase  cis cis tetradec 5 8 dienoyl CoA | FAD + Cis cis tetradec 5 8 dienoyl CoA <-> FADH2 + Trans cis cis tetradec 2 5 8 trienoyl CoA | cytosol | - | - | -
3 hydroxyacyl CoA dehydratase  3 hydroxy  6Z  dodedecenyl CoA | S 3 hydroxy 6Z dodedecenyl CoA <-> Trans cis dodedec 2 6 dienoyl CoA + H2O | cytosol | - | ZS_bin_16_GM000619 | -
3 hydroxyacyl CoA dehydratase  3 hydroxy  4Z  decenyl CoA | 3 Hydroxy 4Z decenoyl CoA <-> 2 trans 4 cis decadienoyl CoA + H2O | cytosol | - | ZS_bin_16_GM000619 | -
2 4 dienoyl CoA reductase | 2 trans 4 cis decadienoyl CoA + H+ + NADPH -> Trans-Dec-2-enoyl-CoA + NADP+ | cytosol | - | - | -
Acyl CoA dehydrogenase  4 cis decenoyl CoA | 4 cis decenoyl CoA + FAD + 2 H+ <-> 2 trans 4 cis decadienoyl CoA + FADH2 | cytosol | - | - | -
Fatty acid  CoA ligase  tetradecenoate | ATP + CoA + Tetradecenoate (n-C14:1) -> AMP + Diphosphate + Tetradecenoyl-CoA (n-C14:1CoA) | cytosol | 6.2.1.3 | - | -
Fatty acid CoA ligase  octadecenoate transport via vectoral Co A coupling | ATP [cytosol] + CoA [cytosol] + H+ [periplasm] + Vaccenic acid [periplasm] -> AMP [cytosol] + H+ [cytosol] + Diphosphate [cytosol] + Vaccenyl coenzyme A [cytosol] | several | - | - | -
Fatty acid CoA ligase  petroselenic acid transport via vectoral Co A coupling | ATP [cytosol] + CoA [cytosol] + H+ [periplasm] + Petroselaidic acid [periplasm] -> AMP [cytosol] + H+ [cytosol] + Diphosphate [cytosol] + Petroselenic coenzyme A [cytosol] | several | - | - | -
Fatty acid CoA ligase  linoleic acid transport via vectoral Co A coupling | ATP [cytosol] + CoA [cytosol] + H+ [periplasm] + Linoleic acid (all cis C18:2) n-6 [periplasm] -> AMP [cytosol] + H+ [cytosol] + Linoleic coenzyme A [cytosol] + Diphosphate [cytosol] | several | - | - | -
Fatty acid  CoA ligase  nonanoic acid transport via vectoral Co A coupling | ATP [cytosol] + CoA [cytosol] + H+ [periplasm] + Nonanoate [periplasm] -> AMP [cytosol] + H+ [cytosol] + Nonanoyl CoA [cytosol] + Diphosphate [cytosol] | several | - | - | -
Acyl CoA dehydrogenase  nonanoyl CoA | FAD + Nonanoyl CoA <-> FADH2 + Nona 2 enoyl CoA + 2 H+ | cytosol | - | - | -
3 hydroxyacyl CoA dehydratase  3 hydroxynonanoyl CoA | H2O + Nona 2 enoyl CoA <-> 3 Hydroxynonanoyl CoA | cytosol | - | ZS_bin_16_GM000619 | -
3 hydroxyacyl CoA dehydrogenase  3 oxononaryl CoA | 3 Hydroxynonanoyl CoA + NAD+ -> 3 Oxononanoyl CoA + H+ + NADH | cytosol | - | ZS_bin_16_GM000619 | -
Acetyl CoA C acyltransferase  3 oxononaryl CoA | 3 Oxononanoyl CoA + CoA -> Acetyl-CoA + Heptanoyl-COA | cytosol | - | ZS_bin_16_GM000618 | -
Acyl CoA dehydrogenase  heptanoyl CoA | FAD + Heptanoyl-COA + 2 H+ <-> FADH2 + Hep 2 enoyl CoA | cytosol | - | - | -
3 hydroxyacyl CoA dehydratase  3 hydroxyheptanoyl CoA | H2O + Hep 2 enoyl CoA <-> 3 Hydroxyheptanoyl CoA | cytosol | - | ZS_bin_16_GM000619 | -
3 hydroxyacyl CoA dehydrogenase   3 oxoheptaryl CoA | 3 Hydroxyheptanoyl CoA + NAD+ -> 3 oxoheptanoyl CoA + H+ + NADH | cytosol | - | ZS_bin_16_GM000619 | -
Acetyl CoA C acyltransferase  3 oxoheptaryl CoA | 3 oxoheptanoyl CoA + CoA -> Acetyl-CoA + Pentanoyl-CoA | cytosol | - | ZS_bin_16_GM000618 | -
Fatty acid  CoA ligase  Phenyl decanoate transport via vectoral Co A coupling | ATP [cytosol] + CoA [cytosol] + H+ [periplasm] + 10 Phenyldecanoic acid [periplasm] -> AMP [cytosol] + H+ [cytosol] + Phenyl Decanoyl CoA Phe C100CoA [cytosol] + Diphosphate [cytosol] | several | - | - | -
Acyl CoA dehydrogenase  Phenyldecanoyl CoA | FAD + Phenyl Decanoyl CoA Phe C100CoA + 2 H+ <-> FADH2 + Phenyl deca 2 enoyl CoA | cytosol | - | ZS_bin_16_GM000352 | -
3 hydroxyacyl CoA dehydratase  3 hydroxyphenyldecanoyl CoA | H2O + Phenyl deca 2 enoyl CoA <-> 3 Hydroxyphenyldecanoyl CoA | cytosol | - | ZS_bin_16_GM000619 | -
3 hydroxyacyl CoA dehydrogenase  3 oxophenydecanoyl CoA | 3 Hydroxyphenyldecanoyl CoA + NAD+ -> 3 Oxophenyldecanoyl CoA + H+ + NADH | cytosol | - | ZS_bin_16_GM000619 | -
Acetyl CoA C acyltransferase  3 oxophenyldecanoyl CoA | 3 Oxophenyldecanoyl CoA + CoA -> Acetyl-CoA + Phenyl Octanoyl CoA Phe C80CoA | cytosol | - | ZS_bin_16_GM000618 | -
Acyl CoA dehydrogenase  Phenyloctanoyl CoA | FAD + Phenyl Octanoyl CoA Phe C80CoA + 2 H+ <-> FADH2 + Phenyl octa 2 enoyl CoA | cytosol | - | ZS_bin_16_GM000352 | -
3 hydroxyacyl CoA dehydratase  3 hydroxyphenyloctanoyl CoA | H2O + Phenyl octa 2 enoyl CoA <-> 3 Hydroxyphenyloctanoyl CoA | cytosol | - | ZS_bin_16_GM000619 | -
3 hydroxyacyl CoA dehydrogenase  3 oxophenyoctanoyl CoA | 3 Hydroxyphenyloctanoyl CoA + NAD+ -> 3 Oxophenyloctanoyl CoA + H+ + NADH | cytosol | - | ZS_bin_16_GM000619 | -
Acetyl CoA C acyltransferase  3 oxophenyloctanoyl CoA | 3 Oxophenyloctanoyl CoA + CoA -> Acetyl-CoA + Phenyl Hexanoyl CoA Phe C160CoA | cytosol | - | ZS_bin_16_GM000618 | -
Acyl CoA dehydrogenase  Phenylhexanoyl CoA | FAD + Phenyl Hexanoyl CoA Phe C160CoA + 2 H+ <-> FADH2 + Phenyl hexa 2 enoyl CoA | cytosol | - | ZS_bin_16_GM000352 | -
3 hydroxyacyl CoA dehydratase  3 hydroxyphenylhexanoyl CoA | H2O + Phenyl hexa 2 enoyl CoA <-> 3 Hydroxyphenylhexanoyl CoA | cytosol | - | ZS_bin_16_GM000619 | -
3 hydroxyacyl CoA dehydrogenase  3 oxophenyhexanoyl CoA | 3 Hydroxyphenylhexanoyl CoA + NAD+ -> 3 Oxophenylhexanoyl CoA + H+ + NADH | cytosol | - | ZS_bin_16_GM000619 | -
Acetyl CoA C acyltransferase  3 oxophenylhexanoyl CoA | 3 Oxophenylhexanoyl CoA + CoA -> Acetyl-CoA + 4 Phenyl butyryl CoA Phe C4CoA | cytosol | - | ZS_bin_16_GM000618 | -
Acyl CoA dehydrogenase  Phenylbutyryl CoA | FAD + 4 Phenyl butyryl CoA Phe C4CoA + 2 H+ <-> FADH2 + 4 Phenyl but 2 enoyl CoA | cytosol | - | ZS_bin_16_GM000352 | -
3 hydroxyacyl CoA dehydratase  3 hydroxyphenylbutyryl CoA | H2O + 4 Phenyl but 2 enoyl CoA <-> 3 Hydroxyphenylbutanoyl CoA | cytosol | - | ZS_bin_16_GM000619 | -
3 hydroxyacyl CoA dehydrogenase  3 oxophenybutyryl CoA | 3 Hydroxyphenylbutanoyl CoA + NAD+ -> 3 Oxophenylbutanoyl CoA + H+ + NADH | cytosol | - | ZS_bin_16_GM000619 | -
Acetyl CoA C acyltransferase  3 oxophenylbutyryl CoA | 3 Oxophenylbutanoyl CoA + CoA -> Acetyl-CoA + Phenylacetyl-CoA | cytosol | - | ZS_bin_16_GM000618 | -
Fatty acid  CoA ligase  Phenyl nonanoate transport via vectoral Co A coupling | ATP [cytosol] + CoA [cytosol] + H+ [periplasm] + 9 Phenylnonanoic acid [periplasm] -> AMP [cytosol] + H+ [cytosol] + Phenyl nonanoyl CoA Phe C90CoA [cytosol] + Diphosphate [cytosol] | several | - | - | -
Acyl CoA dehydrogenase  Phenylnonanoyl CoA | FAD + Phenyl nonanoyl CoA Phe C90CoA + 2 H+ <-> FADH2 + Phenyl nona 2 enoyl CoA | cytosol | - | ZS_bin_16_GM000352 | -
3 hydroxyacyl CoA dehydratase  3 hydroxyphenylnonanoyl CoA | H2O + Phenyl nona 2 enoyl CoA <-> 3 Hydroxyphenylnonanoyl CoA | cytosol | - | ZS_bin_16_GM000619 | -
3 hydroxyacyl CoA dehydrogenase  3 oxophenynonanoyl CoA | 3 Hydroxyphenylnonanoyl CoA + NAD+ -> 3 Oxophenylnonanoyl CoA + H+ + NADH | cytosol | - | ZS_bin_16_GM000619 | -
Acetyl CoA C acyltransferase  3 oxophenylnonanoyl CoA | 3 Oxophenylnonanoyl CoA + CoA -> Acetyl-CoA + Phenyl Heptanoyl CoA Phe C70CoA | cytosol | - | ZS_bin_16_GM000618 | -
Acyl CoA dehydrogenase  Phenylheptanoyl CoA | FAD + Phenyl Heptanoyl CoA Phe C70CoA + 2 H+ <-> FADH2 + Phenyl hepta 2 enoyl CoA | cytosol | - | ZS_bin_16_GM000352 | -
3 hydroxyacyl CoA dehydratase  3 hydroxyphenylheptanoyl CoA | H2O + Phenyl hepta 2 enoyl CoA <-> 3 Hydroxyphenylheptanoyl CoA | cytosol | - | ZS_bin_16_GM000619 | -
3 hydroxyacyl CoA dehydrogenase  3 oxophenyheptanoyl CoA | 3 Hydroxyphenylheptanoyl CoA + NAD+ -> 3 Oxophenylheptanoyl CoA + H+ + NADH | cytosol | - | ZS_bin_16_GM000619 | -
Acetyl CoA C acyltransferase  3 oxophenylheptanoyl CoA | 3 Oxophenylheptanoyl CoA + CoA -> Acetyl-CoA + Phenyl Pentanoyl CoA Phe C50CoA | cytosol | - | ZS_bin_16_GM000618 | -
Acyl CoA dehydrogenase  Phenylpentanoyl CoA | FAD + Phenyl Pentanoyl CoA Phe C50CoA + 2 H+ <-> FADH2 + Phenyl pent 2 enoyl CoA | cytosol | - | ZS_bin_16_GM000352 | -
3 hydroxyacyl CoA dehydratase  3 hydroxyphenylpentanoyl CoA | H2O + Phenyl pent 2 enoyl CoA <-> 3 Hydroxyphenylpentanoyl CoA | cytosol | - | ZS_bin_16_GM000619 | -
3 hydroxyacyl CoA dehydrogenase  3 oxophenypentanoyl CoA | 3 Hydroxyphenylpentanoyl CoA + NAD+ -> 3 Oxophenylpentanoyl CoA + H+ + NADH | cytosol | - | ZS_bin_16_GM000619 | -
Acetyl CoA C acyltransferase  3 oxophenylpentaoyl CoA | 3 Oxophenylpentanoyl CoA + CoA -> Acetyl-CoA + 3 Phenyl propionyl CoA Phe C30 CoA | cytosol | - | ZS_bin_16_GM000618 | -
Acyl CoA dehydrogenase  Phenylpropionyl CoA | FAD + 3 Phenyl propionyl CoA Phe C30 CoA + 2 H+ <-> Cinnamoyl CoA + FADH2 | cytosol | - | ZS_bin_16_GM000352 | -
Cinnamoyl CoA Hydrolase | Cinnamoyl CoA + H2O -> Trans-Cinnamate + CoA + H+ | cytosol | - | - | -
3 hydroxyacyl CoA dehydrogenase  3 oxo  11Z  octadecenyl CoA | 3 hydroxy 11Z octadecenyl CoA + NAD+ -> 3 oxo 11Z octadecenyl CoA + H+ + NADH | cytosol | - | ZS_bin_16_GM000619 | -
Acetyl CoA C acyltransferase  cis hexadec 9 enoyl CoA | 3 oxo 11Z octadecenyl CoA + CoA -> Acetyl-CoA + Hexadecenoyl-CoA (n-C16:1CoA) | cytosol | - | ZS_bin_16_GM000618 | -
3 hydroxyacyl CoA dehydrogenase  3 oxo  9Z  hexadecenyl CoA | S 3 hydroxy 9Z hexadecenyl CoA + NAD+ -> 3 oxo 9Z hexadecenyl CoA + H+ + NADH | cytosol | - | ZS_bin_16_GM000619 | -
Acetyl CoA C acyltransferase  cis tetradec 7 enoyl CoA | 3 oxo 9Z hexadecenyl CoA + CoA -> Acetyl-CoA + Tetradecenoyl-CoA (n-C14:1CoA) | cytosol | - | ZS_bin_16_GM000618 | -
3 hydroxyacyl CoA dehydrogenase  3 oxo  7Z  tetradecenyl CoA | S 3 hydroxy 7Z tetradecenyl CoA + NAD+ -> 3 oxo 7Z tetradecenyl CoA + H+ + NADH | cytosol | - | ZS_bin_16_GM000619 | -
Acetyl CoA C acyltransferase  cis dodedec 5 enoyl CoA  C121d5 | 3 oxo 7Z tetradecenyl CoA + CoA -> Acetyl-CoA + Cis dodedec 5 enoyl CoA | cytosol | - | ZS_bin_16_GM000618 | -
3 hydroxyacyl CoA dehydrogenase  3 oxo  5Z  dodedecenyl CoA | S 3 hydroxy 5Z dodedecenyl CoA + NAD+ -> 3 oxo 5Z dodedecenyl CoA + H+ + NADH | cytosol | - | ZS_bin_16_GM000619 | -
Acetyl CoA C acyltransferase  cis dec 3 enoyl CoA  C101d3 | 3 oxo 5Z dodedecenyl CoA + CoA -> Acetyl-CoA + 1-decanoyl-CoA | cytosol | - | ZS_bin_16_GM000618 | -
Decenyl coa cis trans isomerization  cis dec 3 enoyl CoA | 1-decanoyl-CoA -> Trans-Dec-2-enoyl-CoA + H+ | cytosol | - | ZS_bin_16_GM000619 | -
3 hydroxyacyl CoA dehydrogenase  3 oxo  9Z  octadecenyl CoA | S 3 hydroxy 9Z octadecenyl CoA + NAD+ -> 3 oxo 9Z octadecenyl CoA + H+ + NADH | cytosol | - | ZS_bin_16_GM000619 | -
Acetyl CoA C acyltransferase  cis hexadec 7 enoyl CoA | 3 oxo 9Z octadecenyl CoA + CoA -> Acetyl-CoA + Cis hexadec 7 enoyl CoA | cytosol | - | ZS_bin_16_GM000618 | -
3 hydroxyacyl CoA dehydrogenase  3 oxo  7Z  hexadecenyl CoA | S 3 hydroxy 7Z hexadecenyl CoA + NAD+ -> 3 oxo 7Z hexadecenyl CoA + H+ + NADH | cytosol | - | ZS_bin_16_GM000619 | -
Acetyl CoA C acyltransferase  cis tetradec 5 enoyl CoA | 3 oxo 7Z hexadecenyl CoA + CoA -> Acetyl-CoA + Cis tetradec 5 enoyl CoATetradecenoyl CoA n C141d5CoA | cytosol | - | ZS_bin_16_GM000618 | -
3 hydroxyacyl CoA dehydrogenase  3 oxo  5Z  tetradecenyl CoA | 3-hydroxy-(5Z)-dodecenoyl-CoA + NAD+ -> 3 oxo 5Z tetradecenyl CoA + H+ + NADH | cytosol | - | ZS_bin_16_GM000619 | -
Acetyl CoA C acyltransferase  cis dodedec 3 enoyl CoA  C121d3 | 3 oxo 5Z tetradecenyl CoA + CoA -> Acetyl-CoA + Cis dodedec 3 enoyl CoAdodedecenoyl CoA n C121d3CoA | cytosol | - | ZS_bin_16_GM000618 | -
Dodecenyl coa cis trans isomerization  cis dodec 3 enoyl CoA | Cis dodedec 3 enoyl CoAdodedecenoyl CoA n C121d3CoA -> Trans-Dodec-2-enoyl-CoA | cytosol | - | ZS_bin_16_GM000619 | -
3 hydroxyacyl CoA dehydrogenase  3 oxo  6Z  octadecenyl CoA | S 3 hydroxy 6Z octadecenyl CoA + NAD+ -> 3 oxo 6Z octadecenyl CoA + H+ + NADH | cytosol | - | ZS_bin_16_GM000619 | -
Acetyl CoA C acyltransferase  cis hexadec 4 enoyl CoA | 3 oxo 6Z octadecenyl CoA + CoA -> Acetyl-CoA + Cis hexadec 4 enoyl CoA | cytosol | - | ZS_bin_16_GM000618 | -
3 hydroxyacyl CoA dehydrogenase  3 oxo  4Z  hexadecenyl CoA | S 3 hydroxy 4Z hexadecenyl CoA + NAD+ -> 3 oxo 4Z hexadecenyl CoA + H+ + NADH | cytosol | - | ZS_bin_16_GM000619 | -
Acetyl CoA C acyltransferase  cis tetradec 2 enoyl CoA | 3 oxo 4Z hexadecenyl CoA + CoA -> Acetyl-CoA + Cis tetradec 2 enoyl CoATetradecenoyl CoA n C141 2Z CoA | cytosol | - | ZS_bin_16_GM000618 | -
Cis trans enoyl CoA isomerase  cis tetradec 2 enoyl CoA | Cis tetradec 2 enoyl CoATetradecenoyl CoA n C141 2Z CoA <-> Trans-Tetradec-2-enoyl-CoA | cytosol | - | - | -
3 hydroxyacyl CoA dehydrogenase  3 oxo  9Z 12Z  octadec dienyl CoA | S 3 hydroxy 9Z 12Z octadecedienyl CoA + NAD+ -> 3 oxo 9Z 12Z octadec dienyl CoA + H+ + NADH | cytosol | - | ZS_bin_16_GM000619 | -
Acetyl CoA C acyltransferase  cis cis hexadec 7 10 dienoyl CoA | 3 oxo 9Z 12Z octadec dienyl CoA + CoA -> Acetyl-CoA + Cis cis hexadec 7 10 dienoyl CoA | cytosol | - | ZS_bin_16_GM000618 | -
3 hydroxyacyl CoA dehydrogenase  3 oxo  7Z 10Z  hexadec dienyl CoA | 3-hydroxy-(7Z,10Z)-hexadecadienoyl-CoA + NAD+ -> 3-oxo-(7Z,10Z)-hexadecadienoyl-CoA + H+ + NADH | cytosol | - | ZS_bin_16_GM000619 | -
Acetyl CoA C acyltransferase  cis cis tetradec 5 8 dienoyl CoA | 3-oxo-(7Z,10Z)-hexadecadienoyl-CoA + CoA -> Acetyl-CoA + Cis cis tetradec 5 8 dienoyl CoA | cytosol | - | ZS_bin_16_GM000618 | -
3 hydroxyacyl CoA dehydrogenase  3 oxo  5Z 8Z  tetradec dienyl CoA | S 3 hydroxy 5Z 8Z tetradecedienyl CoA + NAD+ -> 3 oxo 5Z 8Z tetradec dienyl CoA + H+ + NADH | cytosol | - | ZS_bin_16_GM000619 | -
Acetyl CoA C acyltransferase  cis cis dodedec 3 6 dienoyl CoA | 3 oxo 5Z 8Z tetradec dienyl CoA + CoA -> Acetyl-CoA + Cis cis dodedec 3 6 dienoyl CoA | cytosol | - | ZS_bin_16_GM000618 | -
Cis trans isomerization  cis trans isomerization  3Z 6Z dodec dienoyl CoA | Cis cis dodedec 3 6 dienoyl CoA -> Trans cis dodedec 2 6 dienoyl CoA | cytosol | - | ZS_bin_16_GM000619 | -
3 hydroxyacyl CoA dehydrogenase  3 oxo  6Z  dodedecenyl CoA | S 3 hydroxy 6Z dodedecenyl CoA + NAD+ -> 3 oxo 6Z dodedecenyl CoA + H+ + NADH | cytosol | - | ZS_bin_16_GM000619 | -
Acetyl CoA C acyltransferase  4 cis decenoyl CoA | 3 oxo 6Z dodedecenyl CoA + CoA -> Acetyl-CoA + 4 cis decenoyl CoA | cytosol | - | ZS_bin_16_GM000618 | -
3 hydroxyacyl CoA dehydrogenase  3 oxo  4Z  decenyl CoA | 3 Hydroxy 4Z decenoyl CoA + NAD+ -> 3 oxo 4Z decenoyl CoA + H+ + NADH | cytosol | - | ZS_bin_16_GM000619 | -